glycolysis V (Pyrococcus) in an organism that the file does not name
Subsystem of halo_metacycmodel_50 (Halo-GEM), a genome-scale metabolic model of an organism that the file does not name. It holds 6 reactions and 9 genes.

- 2-phospho-D-glycerate <-> 3-phospho-D-glycerate in the system. 2,3-bisphosphoglycerate-independent phosphoglycerate mutase;2,3-bisphosphoglycerate-dependent phosphoglycerate mutase;cofactor-independent phosphoglycerate mutase (EC 5.4.2.12), encoded by g1959 or g3441.
- 2-phospho-D-glycerate <-> phosphoenolpyruvate + H2O in the system. enolase;phosphoglycerate enolase;phosphopyruvate hydratase (EC 4.2.1.11), encoded by g2690.
- ATP + pyruvate + H2O <-> AMP + phosphoenolpyruvate + 2 H+ + phosphate in the system. phosphoenolpyruvate synthetase;pyruvate, water dikinase (EC 2.7.9.2), encoded by g3685.
- ADP + phosphoenolpyruvate + H+ -> ATP + pyruvate in the system. pyruvate kinase (EC 2.7.1.40), encoded by g1087 or g3400.
- D-glyceraldehyde 3-phosphate <-> glycerone phosphate in the system. triose phosphate isomerase;D-glyceraldehyde-3-phosphate aldose-ketose-isomerase;triosephosphate isomerase;triose-phosphate isomerase (EC 5.3.1.1), encoded by g2289.
- D-glucose-6-phosphate <-> beta-D-fructofuranose 6-phosphate in the system. phosphohexose isomerase;phosphoglucose isomerase;glucose-6-phosphate isomerase;Glucose-6-phosphate isomerase;glucose 6-phosphate isomerase (EC 5.3.1.9), encoded by g0457 or g3393.